A KEGG organism pathway
Organism: Metarhizium robertsii (Eukaryotes > Fungi > Ascomycetes > Sordariomycetes)
Projected from a reference pathway through KEGG orthologs, so not all of it need apply to this organism.

## Reaction sequence 1
(1) Nitrate => Nitrite. Nitrite + NAD+ + H2O <=> Nitrate + NADH + H+ (R00794, EC 1.7.1.1, 1.7.1.2). Catalysed by nitrate reductase (NAD(P)H): MAA_01097, MAA_07503. Alternatively: Nitrite + NADP+ + H2O <=> Nitrate + NADPH + H+ (R00796, EC 1.7.1.2, 1.7.1.3). Catalysed by nitrate reductase (NAD(P)H): MAA_01097, MAA_07503.
(2) Nitrite => Ammonia. Ammonia + 3 NAD+ + 2 H2O <=> Nitrite + 3 NADH + 3 H+ (R00787, EC 1.7.1.4). Catalysed by nitrite reductase (NAD(P)H): MAA_02214. Alternatively: Ammonia + 3 NADP+ + 2 H2O <=> Nitrite + 3 NADPH + 3 H+ (R00789, EC 1.7.1.4). Catalysed by nitrite reductase (NAD(P)H): MAA_02214.

The pathway described above: Nitrogen cycle - Metarhizium robertsii
KEGG pathway maj01310
Class: Pathway map

This map is essentially the same as map00910 Nitrogen metabolism, but an emphasis here is how chemical compounds are transformed as a biogeochemical cycle and how different microorganisms are involved in specific transformation processes represented by KEGG module M numbers. They include: nitrogen fixation of converting atmospheric nitrogen to ammonia by diazotrophs, such as Rhizobium and Klebsiella, nitrification or oxidation of ammonia to nitrite and nitrate by denitrifying bacteria, such as Nitrosospira, denitrification or reduction of nitrate ultimately to molecular nitrogen by denitrifying bacteria, such as Pseudomonas, dissimilatory nitrate reduction from nitrate to ammonia by many bacteria including Enterobacteria, and annamox or anaerobic ammonium oxidation for conversion of nitrite and ammonium ion directly to molecular nitrogen by certain Planctomycetota. In the nitrogen cycle, eukaryotes are involved only in the energy-consuming assimilatory nitrate reduction. More details of organism groups responsible for each transformation step can be viewed from Taxonomy mapping.

## Modules complete in this genome
Assimilatory nitrate reduction, nitrate => ammonia (M00531)
